iAO358 (areias03/tmCOM): Salvage Pathway
Organism: an organism or community that the file does not name
11 reactions.

1. nucA (nucA_10)
   dAMP + H2O => deoxyadenosine + phosphate  (cytoplasm)

2. nucA (nucA_11)
   H2O + dGMP => deoxyguanosine + phosphate  (cytoplasm)

3. nucA (nucA_3)
   H2O + XMP => xanthosine + phosphate  (cytoplasm)

4. nucA (nucA_4)
   H2O + GMP => guanosine + phosphate  (cytoplasm)

5. nucA (nucA_1)
   H2O + AMP => adenosine + phosphate  (cytoplasm)

6. nucA (nucA_2)
   H2O + IMP => inosine + phosphate  (cytoplasm)

7. nucA (nucA_7)
   H2O + dTMP => thymidine + phosphate  (cytoplasm)

8. nucA (nucA_8)
   H2O + dUMP => deoxyuridine + phosphate  (cytoplasm)

9. nucA (nucA_5)
   CMP + H2O => phosphate + cytidine  (cytoplasm)

10. nucA (nucA_6)
   H2O + UMP => uridine + phosphate  (cytoplasm)

11. nucA (nucA_9)
   H2O + dCMP => deoxycytidine + phosphate  (cytoplasm)